Inorganic Ion Transport and Metabolism in an organism or community that the file does not name
Subsystem of P1_D11 (Mvgnu/glyclact), a genome-scale metabolic model of an organism or community that the file does not name. It holds 101 reactions and 102 genes.
The model file names no subsystems; reactions are grouped by the subsystem or pathway that their identifiers have in BiGG, VMH, KEGG or MetaCyc, so a group may be only a fragment of its pathway.

- Arsenate + 2 Reduced glutathione + 2 H+ → Arsenite + Oxidized glutathione + H2O in the cytosol. Arsenate reductase (EC 1.20.4.1), encoded by IFHBDIEI_02771 or (IFHBDIEI_00167 and IFHBDIEI_03797).
- Calcium [cytosol] + H+ [periplasm] → Calcium [periplasm] + H+ [cytosol]. Calcium (Ca+2) transport out via proton antiport (periplasm), encoded by IFHBDIEI_00574.
- Calcium [cytosol] + Sodium [periplasm] ⇌ Calcium [periplasm] + Sodium [cytosol]. Calcium / sodium antiporter (1:1), encoded by IFHBDIEI_02204.
- 2 Chloride [cytosol] + H+ [periplasm] → 2 Chloride [periplasm] + H+ [cytosol]. Chloride transport out via proton antiport (2:1) (periplasm), encoded by IFHBDIEI_00618 or IFHBDIEI_02044.
- 4 Cu+ + 4 H+ + O2 → 4 Copper + 2 H2O in the periplasm. Cuprous Oxidase (Cu+1) (EC 1.16.3), encoded by IFHBDIEI_03027.
- Copper [periplasm] → Copper [cytosol]. Copper transport in via permease (no H+), no gene assigned.
- ATP [cytosol] + Copper [cytosol] + H2O [cytosol] → ADP [cytosol] + Copper [periplasm] + H+ [cytosol] + Phosphate [cytosol]. Copper (Cu+2) ABC transporter (periplasm) (EC 3.6.3.4), encoded by IFHBDIEI_01846.
- 2-3-dihydroxybenzoylserine trimer-Fe-III [extracellular space] + H+ [periplasm] → 2-3-dihydroxybenzoylserine trimer-Fe-III [periplasm] + H+ [cytosol]. 23dhbsz3  Fe III import, encoded by (IFHBDIEI_00025 and IFHBDIEI_00676 and IFHBDIEI_00677) or (IFHBDIEI_00025 and IFHBDIEI_00676 and IFHBDIEI_00677 and IFHBDIEI_01964) or (IFHBDIEI_00025 and IFHBDIEI_00676 and IFHBDIEI_00677 and IFHBDIEI_02178).
- ATP [cytosol] + 2-3-dihydroxybenzoylserine trimer-Fe-III [periplasm] + H2O [cytosol] → ADP [cytosol] + 2-3-dihydroxybenzoylserine trimer-Fe-III [cytosol] + H+ [cytosol] + Phosphate [cytosol]. 23dhbsz3 Fe III transport via ABC system periplasm, encoded by IFHBDIEI_02182 and IFHBDIEI_02183 and IFHBDIEI_02184 and IFHBDIEI_02186.
- 2 2-3-dihydroxybenzoylserine trimer-Fe-III + Nicotinamide adenine dinucleotide phosphate - reduced → 2 2-3-dihydroxybenzoylserine trimer + 2 Fe2+ + 3 H+ + Nicotinamide adenine dinucleotide phosphate in the cytosol. Fe(III)-(2,3-dihydroxybenzoylserine)3 reductase via NADPH, encoded by IFHBDIEI_00727.
- 2-3-dihydroxybenzoylserine trimer + H2O → 2-3-dihydroxybenzoylserine dimer + 2,3-dihydroxybenzoylserine + H+ in the cytosol. 23DHBS polymer hydrolase, encoded by IFHBDIEI_02179.
- 2-3-dihydroxybenzoylserine dimer + H2O → 2 2,3-dihydroxybenzoylserine + H+ in the cytosol. 23DHBS polymer hydrolase, encoded by IFHBDIEI_02179.
- Fe2+ [cytosol] + H+ [periplasm] → Fe2+ [periplasm] + H+ [cytosol]. Iron (Fe+2) transport out via proton antiport (periplasm), encoded by IFHBDIEI_03379.
- ATP [cytosol] + Fe2+ [periplasm] + H2O [cytosol] → ADP [cytosol] + Fe2+ [cytosol] + H+ [cytosol] + Phosphate [cytosol]. Iron (II) transport via ABC system (periplasm), encoded by IFHBDIEI_00587 or IFHBDIEI_02901 or (IFHBDIEI_02079 and IFHBDIEI_02080 and IFHBDIEI_02081 and IFHBDIEI_02082).
- 4 Fe2+ + 4 H+ + O2 → 4 Iron (Fe3+) + 2 H2O in the cytosol. Ferroxidase (EC 1.16.3.1), encoded by IFHBDIEI_01621.
- Fe2+ [periplasm] + H+ [periplasm] → Fe2+ [cytosol] + H+ [cytosol]. Iron (II) transport in via proton symport (periplasm), encoded by IFHBDIEI_02520.
- 4 Fe2+ + 4 H+ + O2 → 4 Iron (Fe3+) + 2 H2O in the periplasm. Ferroxidase (EC 1.16.3.1), encoded by IFHBDIEI_00174 or IFHBDIEI_03027 or IFHBDIEI_04518.
- ATP [cytosol] + Iron (Fe3+) [periplasm] + H2O [cytosol] → ADP [cytosol] + Iron (Fe3+) [cytosol] + H+ [cytosol] + Phosphate [cytosol]. Iron (III) transport via ABC system (periplasm to cytoplasm) (EC 3.6.3.30), encoded by IFHBDIEI_00689 or IFHBDIEI_00691.
- Flavin adenine dinucleotide reduced + 2 2-3-dihydroxybenzoylserine trimer-Fe-III → 2 2-3-dihydroxybenzoylserine trimer + Flavin adenine dinucleotide oxidized + 2 Fe2+ + 4 H+ in the cytosol. Fe3dhbzs3 Fe III reduction and offloading, encoded by IFHBDIEI_02179.
- 2 2-3-dihydroxybenzoylserine trimer-Fe-III + Reduced FMN → 2 2-3-dihydroxybenzoylserine trimer + 2 Fe2+ + FMN C17H19N4O9P + 4 H+ in the cytosol. Fe3dhbzs3 Fe III reduction and offloading, encoded by IFHBDIEI_02179.
- 2 2-3-dihydroxybenzoylserine trimer-Fe-III + Reduced riboflavin → 2 2-3-dihydroxybenzoylserine trimer + 2 Fe2+ + 4 H+ + Riboflavin C17H20N4O6 in the cytosol. Fe3dhbzs3 Fe III reduction and offloading, encoded by IFHBDIEI_02179.
- Reduced FMN + Isethionic acid + O2 → FMN C17H19N4O9P + Glycolaldehyde + H2O + H+ + Sulfite in the cytosol. FMNH2-dependent monooxygenase (EC 1.14.14.5), encoded by IFHBDIEI_01260 or IFHBDIEI_01525 or IFHBDIEI_02068.
- Reduced FMN + Methanesulfonate + O2 → Formaldehyde + FMN C17H19N4O9P + H2O + H+ + Sulfite in the cytosol. FMNH2-dependent monooxygenase (methanesulfonate) (EC 1.14.14.34, 1.14.14.5), encoded by IFHBDIEI_01525.
- Ethanesulfonate + Reduced FMN + O2 → Acetaldehyde + FMN C17H19N4O9P + H2O + H+ + Sulfite in the cytosol. FMNH2-dependent monooxygenase (ethanesulfonate), encoded by IFHBDIEI_01525.
- Butanesulfonate + Reduced FMN + O2 → Butanal + FMN C17H19N4O9P + H2O + H+ + Sulfite in the cytosol. FMNH2-dependent monooxygenase (butanesulfonate) (EC 1.14.14.5), encoded by IFHBDIEI_01525.
- Reduced FMN + O2 + Sulfoacetate → FMN C17H19N4O9P + Glyoxylate + H2O + H+ + Sulfite in the cytosol. FMNH2-dependent monooxygenase (sulfoacetate), encoded by IFHBDIEI_01525.
- 2 Fe(III)dicitrate + Nicotinamide adenine dinucleotide phosphate - reduced → 4 Citrate + 2 Fe2+ + H+ + Nicotinamide adenine dinucleotide phosphate in the cytosol. Ferric-dicitrate reductase via nadph, encoded by IFHBDIEI_00727.
- 2 ATP + 2 Citrate + 3 H+ + Ornithine → 2 AMP + 2 Diphosphate + Staphyloferrin A in the cytosol. Staphyloferrin A synthase, no gene assigned.
- ATP [cytosol] + Fe(III)dicitrate [periplasm] + H2O [cytosol] → ADP [cytosol] + 2 Citrate [cytosol] + Iron (Fe3+) [cytosol] + H+ [cytosol] + Phosphate [cytosol]. Iron transport from ferric-dicitrate via ABC system (periplasm), encoded by IFHBDIEI_03006 and IFHBDIEI_03007 and IFHBDIEI_03008.
- ATP [cytosol] + Ferric 2,3-dihydroxybenzoylserine [periplasm] + H2O [cytosol] → ADP [cytosol] + Ferric 2,3-dihydroxybenzoylserine [cytosol] + H+ [cytosol] + Phosphate [cytosol]. Ferric 2,3-dihydroxybenzoylserine transport via ABC system (periplasm), encoded by IFHBDIEI_02182 and IFHBDIEI_02183 and IFHBDIEI_02184 and IFHBDIEI_02186.
- Ferric 2,3-dihydroxybenzoylserine → 2,3-dihydroxybenzoylserine + Iron (Fe3+) in the cytosol. Release of Fe(III) from ferric 2,3-dihydroxybenzoylserine, no gene assigned.
- ATP [cytosol] + Fe-enterobactin [periplasm] + H2O [cytosol] → ADP [cytosol] + Fe-enterobactin [cytosol] + H+ [cytosol] + Phosphate [cytosol]. Fe-enterobactin transport via ABC system (periplasm) (EC 3.6.3.34), encoded by IFHBDIEI_02182 and IFHBDIEI_02183 and IFHBDIEI_02184 and IFHBDIEI_02186.
- Fe-enterobactin + 3 H2O → 3 2,3-dihydroxybenzoylserine + Iron (Fe3+) + 2 H+ in the cytosol. Enterochelin Esterase (Fe containing), encoded by IFHBDIEI_02179.
- Fe-enterobactin + H2O + H+ → 2-3-dihydroxybenzoylserine trimer-Fe-III in the cytosol. Enterochelin Esterase (Fe containing), encoded by IFHBDIEI_02179.
- Flavin adenine dinucleotide reduced + 2 Fe-enterobactin → 2 Enterochelin + Flavin adenine dinucleotide oxidized + 2 Fe2+ + 2 H+ in the cytosol. Fe-enterobactin reduction (Fe(III)-unloading), encoded by IFHBDIEI_02179.
- Enterochelin + 3 H2O → 3 2,3-dihydroxybenzoylserine + 2 H+ in the cytosol. Enterochelin Esterase (EC 3.1.1), encoded by IFHBDIEI_02179.
- Enterochelin + H2O → 2-3-dihydroxybenzoylserine trimer in the cytosol. Enterobactin hydrolase, encoded by IFHBDIEI_02179.
- 2 Fe-enterobactin + Reduced FMN → 2 Enterochelin + 2 Fe2+ + FMN C17H19N4O9P + 2 H+ in the cytosol. Fe-enterobactin reduction (Fe(III)-unloading), encoded by IFHBDIEI_02179.
- 2 Fe-enterobactin + Reduced riboflavin → 2 Enterochelin + 2 Fe2+ + 2 H+ + Riboflavin C17H20N4O6 in the cytosol. Fe-enterobactin reduction (Fe(III)-unloading), encoded by IFHBDIEI_02179.
- 2 Fe-enterobactin + Nicotinamide adenine dinucleotide phosphate - reduced → 2 Enterochelin + 2 Fe2+ + H+ + Nicotinamide adenine dinucleotide phosphate in the cytosol. Fe-enterobactin reduction via nadph, encoded by IFHBDIEI_00727.
- Enterochelin [periplasm] + H+ [periplasm] → Enterochelin [extracellular space] + H+ [cytosol]. Enterochelin transport (secretion periplasm), encoded by IFHBDIEI_00656.
- ATP [cytosol] + Generic ferrioxamine-Fe-III [periplasm] + H2O [cytosol] → ADP [cytosol] + Generic ferrioxamine-Fe-III [cytosol] + H+ [cytosol] + Phosphate [cytosol]. Ferroxamine transport via ABC system (periplasm), encoded by IFHBDIEI_03006 and IFHBDIEI_03007 and IFHBDIEI_03008.
- Flavin adenine dinucleotide reduced + 2 Generic ferrioxamine-Fe-III → Flavin adenine dinucleotide oxidized + 2 Fe2+ + 2 Ferroxamine minus Fe(3) + 2 H+ in the cytosol. Ferroxamine reductase, encoded by IFHBDIEI_03428 or IFHBDIEI_03991.
- Ferroxamine minus Fe(3) [cytosol] + H+ [periplasm] → Ferroxamine minus Fe(3) [periplasm] + H+ [cytosol]. Ferroxamine (minus Fe3) secretion (to periplasm), no gene assigned.
- Ferroxamine minus Fe(3) [periplasm] + H+ [periplasm] → Ferroxamine minus Fe(3) [extracellular space] + H+ [cytosol]. Ferroxamine (minus Fe3) secretion (to extracellular), no gene assigned.
- 2 Generic ferrioxamine-Fe-III + Reduced FMN → 2 Fe2+ + 2 Ferroxamine minus Fe(3) + FMN C17H19N4O9P + 2 H+ in the cytosol. Ferroxamine reductase, encoded by IFHBDIEI_03428 or IFHBDIEI_03991.
- 2 Generic ferrioxamine-Fe-III + Reduced riboflavin → 2 Fe2+ + 2 Ferroxamine minus Fe(3) + 2 H+ + Riboflavin C17H20N4O6 in the cytosol. Ferroxamine reductase, encoded by IFHBDIEI_03428 or IFHBDIEI_03991.
- ATP [cytosol] + H2O [cytosol] + Mercury charged 2 [cytosol] → ADP [cytosol] + H+ [cytosol] + Mercury charged 2 [periplasm] + Phosphate [cytosol]. Mercury (Hg+2) ABC transporter (periplasm), encoded by IFHBDIEI_01846.
- H+ [periplasm] + Mercury charged 2 [cytosol] → H+ [cytosol] + Mercury charged 2 [periplasm]. Mercury (Hg+2) transport out via proton antiport (periplasm), encoded by IFHBDIEI_03379.
- Magnesium [periplasm] → Magnesium [cytosol]. Magnesium (+2) transport in via diffusion, encoded by IFHBDIEI_01005 or IFHBDIEI_02759 or IFHBDIEI_03458.
- ATP [cytosol] + H2O [cytosol] + Magnesium [periplasm] → ADP [cytosol] + H+ [cytosol] + Magnesium [cytosol] + Phosphate [cytosol]. Magnesium (Mg+2) ABC transporter (ubtake, periplasm) (EC 3.6.3.2), encoded by IFHBDIEI_04294.
- ATP [cytosol] + H2O [cytosol] + Molybdate [periplasm] → ADP [cytosol] + H+ [cytosol] + Molybdate [cytosol] + Phosphate [cytosol]. Molybdate transport via ABC system (periplasm) (EC 3.6.3.29), encoded by (IFHBDIEI_00273 and IFHBDIEI_02348) or (IFHBDIEI_01707 and IFHBDIEI_01708 and IFHBDIEI_01709) or (IFHBDIEI_02811 and IFHBDIEI_02812 and IFHBDIEI_02813) or (IFHBDIEI_02810 and IFHBDIEI_02811 and IFHBDIEI_02812 and IFHBDIEI_02813) or (IFHBDIEI_02811 and IFHBDIEI_02812 and IFHBDIEI_02813 and IFHBDIEI_03381).
- 2 H+ [periplasm] + Sodium [cytosol] → 2 H+ [cytosol] + Sodium [periplasm]. Sodium proton antiporter (H:NA is 2) (periplasm), encoded by IFHBDIEI_04494.
- H+ [periplasm] + Sodium [cytosol] → H+ [cytosol] + Sodium [periplasm]. Sodium transport out via proton antiport (cytoplasm to periplasm), encoded by IFHBDIEI_00574 or IFHBDIEI_01250.
- Ammonium [periplasm] ⇌ Ammonium [cytosol]. Ammonia reversible transport (periplasm), encoded by IFHBDIEI_01090 (can also be spontaneous).
- L-Arginine + Nicotinamide adenine dinucleotide phosphate - reduced + O2 → H2O + Nicotinamide adenine dinucleotide phosphate + N-(omega)-Hydroxyarginine in the cytosol. Nitric Oxide Synthase (intermediate forming), no gene assigned.
- Nicotinamide adenine dinucleotide phosphate - reduced + 2 N-(omega)-Hydroxyarginine + O2 ⇌ 2 L-Citrulline + 3 H+ + Nicotinamide adenine dinucleotide phosphate + 2 Nitric oxide in the cytosol. N-omega-Hydroxyarginine NADPH oxygen oxidoreductase, no gene assigned.
- Nitric oxide [periplasm] ⇌ Nitric oxide [cytosol]. NO transport (diffusion), spontaneous (no gene).
- O2 [periplasm] ⇌ O2 [cytosol]. O2 transport via diffusion (periplasm), spontaneous (no gene).
- H+ [periplasm] + Phosphate [periplasm] → H+ [cytosol] + Phosphate [cytosol]. Phosphate reversible transport via symport (periplasm), encoded by IFHBDIEI_01677 or IFHBDIEI_01878.
- Phosphate [cytosol] → Phosphate [periplasm]. Phosphate export via facillated diffusion (periplasm), encoded by IFHBDIEI_02351.
- ATP [cytosol] + H2O [cytosol] + Phosphate [periplasm] → ADP [cytosol] + H+ [cytosol] + 2 Phosphate [cytosol]. Phosphate transport via ABC system (uptake, periplasm) (EC 3.6.3.27), encoded by (IFHBDIEI_01144 and IFHBDIEI_02763 and IFHBDIEI_02764 and IFHBDIEI_02765) or (IFHBDIEI_03322 and IFHBDIEI_03323 and IFHBDIEI_03324 and IFHBDIEI_03325).
- H+ [periplasm] + Salmochelin-S2-Fe-III [extracellular space] → H+ [cytosol] + Salmochelin-S2-Fe-III [periplasm]. Salmochelin s2 Fe III import, encoded by IFHBDIEI_01964.
- ATP [cytosol] + H2O [cytosol] + Salmochelin-S2-Fe-III [periplasm] → ADP [cytosol] + H+ [cytosol] + Phosphate [cytosol] + Salmochelin-S2-Fe-III [cytosol]. Salmochelin s2 Fe III transport via ABC system periplasm, encoded by IFHBDIEI_02182 and IFHBDIEI_02183 and IFHBDIEI_02184 and IFHBDIEI_02186.
- Reduced riboflavin + 2 Salmochelin-S2-Fe-III → 2 Fe2+ + 4 H+ + Riboflavin C17H20N4O6 + 2 Salmochelin-S2 in the cytosol. Salmochelin s2 Fe III reduction and offloading, no gene assigned.
- H2O + Salmochelin-S2 → Salmochelin-S1 + Salmochelin-SX in the cytosol. Salmochelin s2 hydrolase, no gene assigned.
- H2O + Salmochelin-S1 → 2,3-dihydroxybenzoylserine + Salmochelin-SX + H+ in the cytosol. Salmochelin s1 hydrolase, no gene assigned.
- H2O + Salmochelin-S4-Fe-III → Salmochelin-S2-Fe-III in the periplasm. Salmochelin s4 fe3 hydrolase, encoded by IFHBDIEI_02142.
- ATP [cytosol] + H2O [cytosol] + Salmochelin-S4-Fe-III [periplasm] → ADP [cytosol] + H+ [cytosol] + Phosphate [cytosol] + Salmochelin-S4-Fe-III [cytosol]. Salmochelin S4 Fe III transport via ABC system periplasm, encoded by IFHBDIEI_02182 and IFHBDIEI_02183 and IFHBDIEI_02184 and IFHBDIEI_02186.
- Reduced riboflavin + 2 Salmochelin-S4-Fe-III → 2 Fe2+ + 4 H+ + Riboflavin C17H20N4O6 + 2 Salmochelin-S4 in the cytosol. Salmochelin S4 Fe III reduction Fe III unloading, no gene assigned.
- H2O + Salmochelin-S4 → Salmochelin-S2 in the periplasm. Salmochelin s4 hydrolase, encoded by IFHBDIEI_02142.
- Salmochelin-S2 [periplasm] → Salmochelin-S2 [extracellular space]. Salmochelin s2 secretion, no gene assigned.
- Selenite [extracellular space] ⇌ Selenite [cytosol]. Selenite transport via diffusion, cytosol, no gene assigned.
- ATP [cytosol] + H2O [cytosol] + Selenate [periplasm] → ADP [cytosol] + H+ [cytosol] + Phosphate [cytosol] + Selenate [cytosol]. Selenatenate transport via ABC system (periplasm), encoded by IFHBDIEI_01295 or IFHBDIEI_02780 or (IFHBDIEI_01526 and IFHBDIEI_01527) or (IFHBDIEI_02810 and IFHBDIEI_02811 and IFHBDIEI_02812 and IFHBDIEI_02813) or (IFHBDIEI_02811 and IFHBDIEI_02812 and IFHBDIEI_02813 and IFHBDIEI_03381).
- Selenate [extracellular space] ⇌ Selenate [cytosol]. SELt, no gene assigned.
- 2 H+ [periplasm] + Selenate [periplasm] → 2 H+ [cytosol] + Selenate [cytosol]. Selenate transport via proton symport (periplasm), encoded by IFHBDIEI_02810 and IFHBDIEI_02811 and IFHBDIEI_02812 and IFHBDIEI_02813.
- ATP [cytosol] + H2O [cytosol] + Selenite [periplasm] → ADP [cytosol] + H+ [cytosol] + Phosphate [cytosol] + Selenite [cytosol]. Selenite ABC transporter (periplasm), encoded by (IFHBDIEI_02810 and IFHBDIEI_02811 and IFHBDIEI_02812 and IFHBDIEI_02813) or (IFHBDIEI_02811 and IFHBDIEI_02812 and IFHBDIEI_02813 and IFHBDIEI_03381).
- H+ [periplasm] + Selenite [periplasm] → H+ [cytosol] + Selenite [cytosol]. Selenite transport via proton symport (periplasm), encoded by IFHBDIEI_02810 and IFHBDIEI_02811 and IFHBDIEI_02812 and IFHBDIEI_02813.
- H+ [periplasm] + Sulfate [periplasm] → H+ [cytosol] + Sulfate [cytosol]. Sulfate transport in via proton symport (periplasm to cytoplasm), encoded by IFHBDIEI_02822.
- ATP [cytosol] + H2O [cytosol] + Sulfate [periplasm] → ADP [cytosol] + H+ [cytosol] + Phosphate [cytosol] + Sulfate [cytosol]. Sulfate transport via ABC system (periplasm) (EC 3.6.3.25), encoded by IFHBDIEI_02780 or (IFHBDIEI_00273 and IFHBDIEI_02348) or (IFHBDIEI_00273 and IFHBDIEI_02779) or (IFHBDIEI_01707 and IFHBDIEI_01708 and IFHBDIEI_01709) or (IFHBDIEI_02811 and IFHBDIEI_02812 and IFHBDIEI_02813) or (IFHBDIEI_02810 and IFHBDIEI_02811 and IFHBDIEI_02812 and IFHBDIEI_02813) or (IFHBDIEI_02811 and IFHBDIEI_02812 and IFHBDIEI_02813 and IFHBDIEI_03381).
- ATP [cytosol] + H2O [cytosol] + Thiosulfate [periplasm] → ADP [cytosol] + H+ [cytosol] + Phosphate [cytosol] + Thiosulfate [cytosol]. Thiosulfate transport via ABC system (periplasm) (EC 3.6.3.25), encoded by IFHBDIEI_02780 or (IFHBDIEI_00273 and IFHBDIEI_02348) or (IFHBDIEI_02811 and IFHBDIEI_02812 and IFHBDIEI_02813) or (IFHBDIEI_02810 and IFHBDIEI_02811 and IFHBDIEI_02812 and IFHBDIEI_02813) or (IFHBDIEI_02811 and IFHBDIEI_02812 and IFHBDIEI_02813 and IFHBDIEI_03381).
- ATP [cytosol] + Cadmium [cytosol] + H2O [cytosol] → ADP [cytosol] + Cadmium [periplasm] + H+ [cytosol] + Phosphate [cytosol]. Cadmium (Cd+2) ABC transporter (periplasm) (EC 3.6.3.3, 3.6.3.46), encoded by IFHBDIEI_00170 or IFHBDIEI_01846.
- Cadmium [periplasm] → Cadmium [cytosol]. Cadmium (+2) transport in via permease (no H+), no gene assigned.
- Cadmium [cytosol] + H+ [periplasm] → Cadmium [periplasm] + H+ [cytosol]. Cadmium (Cd+2) transport out via proton antiport (periplasm), encoded by IFHBDIEI_01721 or IFHBDIEI_03379.
- ATP [cytosol] + Co2+ [cytosol] + H2O [cytosol] → ADP [cytosol] + Co2+ [periplasm] + H+ [cytosol] + Phosphate [cytosol]. Cobalt (Co+2) ABC transporter (periplasm), encoded by IFHBDIEI_01846.
- Co2+ [periplasm] → Co2+ [cytosol]. Cobalt transport in via permease (no H+), encoded by IFHBDIEI_01005 or IFHBDIEI_03458.
- Co2+ [cytosol] + H+ [periplasm] → Co2+ [periplasm] + H+ [cytosol]. Cobalt (Co+2) transport out via proton antiport (periplasm), encoded by IFHBDIEI_01721 or IFHBDIEI_03379.
- ATP [cytosol] + H2O [cytosol] + Potassium [periplasm] → ADP [cytosol] + H+ [cytosol] + Potassium [cytosol] + Phosphate [cytosol]. Potassium ABC transporter (periplasm) (EC 3.6.3.10, 3.6.3.12), encoded by IFHBDIEI_01895 or (IFHBDIEI_01896 and IFHBDIEI_01897 and IFHBDIEI_01898).
- H+ [periplasm] + Potassium [cytosol] → H+ [cytosol] + Potassium [periplasm]. Potassium transport out via proton antiport (periplasm), encoded by IFHBDIEI_00574 or IFHBDIEI_01058 or IFHBDIEI_01250 or IFHBDIEI_01738 or IFHBDIEI_04348.
- H+ [periplasm] + Potassium [periplasm] → H+ [cytosol] + Potassium [cytosol]. Potassium transport in via proton symport (periplasm), encoded by IFHBDIEI_04329 or IFHBDIEI_04463 or (IFHBDIEI_00073 and IFHBDIEI_04463) or (IFHBDIEI_03423 and IFHBDIEI_04463) or (IFHBDIEI_00073 and IFHBDIEI_03423 and IFHBDIEI_04463).
- H+ [periplasm] + Manganese [cytosol] → H+ [cytosol] + Manganese [periplasm]. Manganese (Mn+2) transport out via proton antiport (periplasm), encoded by IFHBDIEI_01721 or IFHBDIEI_03379.
- ATP [cytosol] + H2O [cytosol] + Manganese [periplasm] → ADP [cytosol] + H+ [cytosol] + Manganese [cytosol] + Phosphate [cytosol]. Manganese Mn2 transport via ABC system periplasm (EC 3.6.3.35), encoded by (IFHBDIEI_01079 and IFHBDIEI_01081) or (IFHBDIEI_02079 and IFHBDIEI_02080 and IFHBDIEI_02081 and IFHBDIEI_02082).
- ATP [cytosol] + H2O [cytosol] + Nickel [cytosol] → ADP [cytosol] + H+ [cytosol] + Nickel [periplasm] + Phosphate [cytosol]. Nickle (Ni+2) ABC transporter (periplasm) (EC 3.6.3.24), encoded by IFHBDIEI_01846.
- Nickel [periplasm] → Nickel [cytosol]. Nickel (+2) transport in via permease (no H+), encoded by IFHBDIEI_00359 or IFHBDIEI_01005 or IFHBDIEI_03458.
- H+ [periplasm] + Nickel [cytosol] → H+ [cytosol] + Nickel [periplasm]. Nickle (Ni+2) transport out via proton antiport (periplasm), encoded by IFHBDIEI_01721 or IFHBDIEI_03379.
- ATP [cytosol] + H2O [cytosol] + Nickel [periplasm] → ADP [cytosol] + H+ [cytosol] + Nickel [cytosol] + Phosphate [cytosol]. Nickel transport via ABC system (uptake, periplasm) (EC 3.6.3.24), encoded by IFHBDIEI_01952 or IFHBDIEI_04251 or IFHBDIEI_04294 or (IFHBDIEI_01951 and IFHBDIEI_01952) or (IFHBDIEI_01951 and IFHBDIEI_01952 and IFHBDIEI_03216).
- H+ [periplasm] + Nitrite [periplasm] → H+ [cytosol] + Nitrite [cytosol]. Nitrite transport in via proton symport, reversible (periplasm), encoded by IFHBDIEI_03777.
- Nitrite [cytosol] + Nitrate [periplasm] → Nitrite [periplasm] + Nitrate [cytosol]. Nitrate transport in via nitrite antiport (periplasm), encoded by IFHBDIEI_03777.
- ATP [cytosol] + H2O [cytosol] + Zinc [cytosol] → ADP [cytosol] + H+ [cytosol] + Phosphate [cytosol] + Zinc [periplasm]. Zinc (Zn+2) ABC transporter, efflux (periplasm) (EC 3.6.3.5), encoded by IFHBDIEI_00170 or IFHBDIEI_01846.
- ATP [cytosol] + H2O [cytosol] + Zinc [periplasm] → ADP [cytosol] + H+ [cytosol] + Phosphate [cytosol] + Zinc [cytosol]. Zinc (Zn+2) transport via ABC system (periplasm) (EC 3.6.3.5), encoded by IFHBDIEI_01516 or (IFHBDIEI_00793 and IFHBDIEI_00794) or (IFHBDIEI_00793 and IFHBDIEI_00795) or (IFHBDIEI_00793 and IFHBDIEI_00794 and IFHBDIEI_00795).
- H+ [periplasm] + Zinc [cytosol] → H+ [cytosol] + Zinc [periplasm]. Zinc (Zn+2) transport out via proton antiport (periplasm), encoded by IFHBDIEI_01721 or IFHBDIEI_03379.

Genes: IFHBDIEI_02771, IFHBDIEI_00167, IFHBDIEI_03797, IFHBDIEI_00574, IFHBDIEI_02204, IFHBDIEI_00170, IFHBDIEI_01846, IFHBDIEI_01721, IFHBDIEI_03379, IFHBDIEI_00618, IFHBDIEI_02044, IFHBDIEI_01005, IFHBDIEI_03458, IFHBDIEI_03027, IFHBDIEI_02182, IFHBDIEI_02183, IFHBDIEI_02184, IFHBDIEI_02186, IFHBDIEI_00025, IFHBDIEI_00676, IFHBDIEI_00677, IFHBDIEI_01964, IFHBDIEI_02178, IFHBDIEI_02179, IFHBDIEI_01260, IFHBDIEI_01525, IFHBDIEI_02068, IFHBDIEI_00587, IFHBDIEI_02901, IFHBDIEI_02079, IFHBDIEI_02080, IFHBDIEI_02081, IFHBDIEI_02082, IFHBDIEI_02520, IFHBDIEI_00727, IFHBDIEI_03006, IFHBDIEI_03007, IFHBDIEI_03008, IFHBDIEI_00689, IFHBDIEI_00691, IFHBDIEI_00656, IFHBDIEI_03428, IFHBDIEI_03991, IFHBDIEI_01621, IFHBDIEI_00174, IFHBDIEI_04518, IFHBDIEI_01895, IFHBDIEI_01896, IFHBDIEI_01897, IFHBDIEI_01898, IFHBDIEI_04329, IFHBDIEI_04463, IFHBDIEI_00073, IFHBDIEI_03423, IFHBDIEI_01058, IFHBDIEI_01250, IFHBDIEI_01738, IFHBDIEI_04348, IFHBDIEI_02759, IFHBDIEI_04294, IFHBDIEI_01079, IFHBDIEI_01081, IFHBDIEI_00273, IFHBDIEI_02348, IFHBDIEI_01707, IFHBDIEI_01708, IFHBDIEI_01709, IFHBDIEI_02811, IFHBDIEI_02812, IFHBDIEI_02813, IFHBDIEI_02810, IFHBDIEI_03381, IFHBDIEI_04494, IFHBDIEI_01090, IFHBDIEI_00359, IFHBDIEI_01952, IFHBDIEI_04251, IFHBDIEI_01951, IFHBDIEI_03216, IFHBDIEI_03777, IFHBDIEI_01677, IFHBDIEI_01878, IFHBDIEI_02351, IFHBDIEI_01144, IFHBDIEI_02763, IFHBDIEI_02764, IFHBDIEI_02765, IFHBDIEI_03322, IFHBDIEI_03323, IFHBDIEI_03324, IFHBDIEI_03325, IFHBDIEI_02142, IFHBDIEI_01295, IFHBDIEI_02780, IFHBDIEI_01526, IFHBDIEI_01527, IFHBDIEI_02822, IFHBDIEI_02779, IFHBDIEI_01516, IFHBDIEI_00793, IFHBDIEI_00794, IFHBDIEI_00795